# Metabolic pathways - Candidatus Accumulibacter phosphatis (part 1 of 8)
KEGG pathway app01100
Organism: Candidatus Accumulibacter phosphatis (Prokaryotes > Bacteria > Betaproteobacteria > Accumulibacter)
Genes are placed on KEGG's reference pathway by orthology. The organism may not use every step.
Class: Pathway map

Fatty acid biosynthesis, elongation (module M00083, complete in this genome):
Step 1: Acetyl-[acyl-carrier protein] + Malonyl-[acyl-carrier protein] <=> Acetoacetyl-[acp]. Acetyl-[acyl-carrier protein] + Malonyl-[acyl-carrier protein] <=> Acetoacetyl-[acp] + CO2 + Acyl-carrier protein (R04355, EC 2.3.1.179, 2.3.1.41). Catalysed by 3-oxoacyl-[acyl-carrier-protein] synthase I: CAP2UW1_0368; 3-oxoacyl-[acyl-carrier-protein] synthase II: CAP2UW1_0379, CAP2UW1_1540.
Step 2: Acetoacetyl-[acp] <=> (3R)-3-Hydroxybutanoyl-[acyl-carrier protein]. (3R)-3-Hydroxybutanoyl-[acyl-carrier protein] + NADP+ <=> Acetoacetyl-[acp] + NADPH + H+ (R04533, EC 1.1.1.100). Catalysed by 3-oxoacyl-[acyl-carrier protein] reductase: CAP2UW1_0365, CAP2UW1_1538, CAP2UW1_2694.
Step 3: (3R)-3-Hydroxybutanoyl-[acyl-carrier protein] <=> But-2-enoyl-[acyl-carrier protein]. (3R)-3-Hydroxybutanoyl-[acyl-carrier protein] <=> But-2-enoyl-[acyl-carrier protein] + H2O (R04428, EC 4.2.1.59). Catalysed by 3-hydroxyacyl-[acyl-carrier-protein] dehydratase: CAP2UW1_0375, CAP2UW1_2866.
Step 4: But-2-enoyl-[acyl-carrier protein] <=> Butyryl-[acp]. Butyryl-[acp] + NAD+ <=> But-2-enoyl-[acyl-carrier protein] + NADH + H+ (R04429, EC 1.3.1.9). Catalysed by enoyl-[acyl-carrier protein] reductase I: CAP2UW1_0144, CAP2UW1_1516, CAP2UW1_3048. Alternatively: Butyryl-[acp] + NADP+ <=> But-2-enoyl-[acyl-carrier protein] + NADPH + H+ (R04430, EC 1.3.1.10). Catalysed by enoyl-[acyl-carrier protein] reductase I: CAP2UW1_0144, CAP2UW1_1516, CAP2UW1_3048.
Step 5: Butyryl-[acp] + Malonyl-[acyl-carrier protein] <=> 3-Oxohexanoyl-[acp]. Butyryl-[acp] + Malonyl-[acyl-carrier protein] <=> 3-Oxohexanoyl-[acp] + CO2 + Acyl-carrier protein (R04952, EC 2.3.1.179, 2.3.1.41). Catalysed by 3-oxoacyl-[acyl-carrier-protein] synthase I: CAP2UW1_0368; 3-oxoacyl-[acyl-carrier-protein] synthase II: CAP2UW1_0379, CAP2UW1_1540.
Step 6: 3-Oxohexanoyl-[acp] <=> (3R)-3-Hydroxyhexanoyl-[acyl-carrier protein]. (3R)-3-Hydroxyhexanoyl-[acyl-carrier protein] + NADP+ <=> 3-Oxohexanoyl-[acp] + NADPH + H+ (R04953, EC 1.1.1.100). Catalysed by 3-oxoacyl-[acyl-carrier protein] reductase: CAP2UW1_0365, CAP2UW1_1538, CAP2UW1_2694.
Step 7: (3R)-3-Hydroxyhexanoyl-[acyl-carrier protein] <=> trans-Hex-2-enoyl-[acp]. (3R)-3-Hydroxyhexanoyl-[acyl-carrier protein] <=> trans-Hex-2-enoyl-[acp] + H2O (R04954, EC 4.2.1.59). Catalysed by 3-hydroxyacyl-[acyl-carrier-protein] dehydratase: CAP2UW1_0375, CAP2UW1_2866.
Step 8: trans-Hex-2-enoyl-[acp] <=> Hexanoyl-[acp]. Hexanoyl-[acp] + NAD+ <=> trans-Hex-2-enoyl-[acp] + NADH + H+ (R04955, EC 1.3.1.9). Catalysed by enoyl-[acyl-carrier protein] reductase I: CAP2UW1_0144, CAP2UW1_1516, CAP2UW1_3048. Alternatively: Hexanoyl-[acp] + NADP+ <=> trans-Hex-2-enoyl-[acp] + NADPH + H+ (R04956, EC 1.3.1.10). Catalysed by enoyl-[acyl-carrier protein] reductase I: CAP2UW1_0144, CAP2UW1_1516, CAP2UW1_3048.
Step 9: Hexanoyl-[acp] + Malonyl-[acyl-carrier protein] <=> 3-Oxooctanoyl-[acp]. Hexanoyl-[acp] + Malonyl-[acyl-carrier protein] <=> 3-Oxooctanoyl-[acp] + CO2 + Acyl-carrier protein (R04957, EC 2.3.1.179, 2.3.1.41). Catalysed by 3-oxoacyl-[acyl-carrier-protein] synthase I: CAP2UW1_0368; 3-oxoacyl-[acyl-carrier-protein] synthase II: CAP2UW1_0379, CAP2UW1_1540.
Step 10: 3-Oxooctanoyl-[acp] <=> (3R)-3-Hydroxyoctanoyl-[acyl-carrier protein]. (3R)-3-Hydroxyoctanoyl-[acyl-carrier protein] + NADP+ <=> 3-Oxooctanoyl-[acp] + NADPH + H+ (R04536, EC 1.1.1.100). Catalysed by 3-oxoacyl-[acyl-carrier protein] reductase: CAP2UW1_0365, CAP2UW1_1538, CAP2UW1_2694.
Step 11: (3R)-3-Hydroxyoctanoyl-[acyl-carrier protein] <=> trans-Oct-2-enoyl-[acp]. (3R)-3-Hydroxyoctanoyl-[acyl-carrier protein] <=> trans-Oct-2-enoyl-[acp] + H2O (R04537, EC 4.2.1.59). Catalysed by 3-hydroxyacyl-[acyl-carrier-protein] dehydratase: CAP2UW1_0375, CAP2UW1_2866.
Step 12: trans-Oct-2-enoyl-[acp] <=> Octanoyl-[acp]. Octanoyl-[acp] + NAD+ <=> trans-Oct-2-enoyl-[acp] + NADH + H+ (R04958, EC 1.3.1.9). Catalysed by enoyl-[acyl-carrier protein] reductase I: CAP2UW1_0144, CAP2UW1_1516, CAP2UW1_3048. Alternatively: Octanoyl-[acp] + NADP+ <=> trans-Oct-2-enoyl-[acp] + NADPH + H+ (R04959, EC 1.3.1.10). Catalysed by enoyl-[acyl-carrier protein] reductase I: CAP2UW1_0144, CAP2UW1_1516, CAP2UW1_3048.
Step 13: Octanoyl-[acp] + Malonyl-[acyl-carrier protein] <=> 3-Oxodecanoyl-[acp]. Octanoyl-[acp] + Malonyl-[acyl-carrier protein] <=> 3-Oxodecanoyl-[acp] + CO2 + Acyl-carrier protein (R04960, EC 2.3.1.179, 2.3.1.41). Catalysed by 3-oxoacyl-[acyl-carrier-protein] synthase I: CAP2UW1_0368; 3-oxoacyl-[acyl-carrier-protein] synthase II: CAP2UW1_0379, CAP2UW1_1540.
Step 14: 3-Oxodecanoyl-[acp] <=> (3R)-3-Hydroxydecanoyl-[acyl-carrier protein]. (3R)-3-Hydroxydecanoyl-[acyl-carrier protein] + NADP+ <=> 3-Oxodecanoyl-[acp] + NADPH (R04534, EC 1.1.1.100). Catalysed by 3-oxoacyl-[acyl-carrier protein] reductase: CAP2UW1_0365, CAP2UW1_1538, CAP2UW1_2694.
Step 15: (3R)-3-Hydroxydecanoyl-[acyl-carrier protein] <=> trans-Dec-2-enoyl-[acp]. (3R)-3-Hydroxydecanoyl-[acyl-carrier protein] <=> trans-Dec-2-enoyl-[acp] + H2O (R04535, EC 4.2.1.59). Catalysed by 3-hydroxyacyl-[acyl-carrier-protein] dehydratase: CAP2UW1_0375, CAP2UW1_2866.
Step 16: trans-Dec-2-enoyl-[acp] <=> Decanoyl-[acp]. Decanoyl-[acp] + NAD+ <=> trans-Dec-2-enoyl-[acp] + NADH + H+ (R04961, EC 1.3.1.9). Catalysed by enoyl-[acyl-carrier protein] reductase I: CAP2UW1_0144, CAP2UW1_1516, CAP2UW1_3048. Alternatively: Decanoyl-[acp] + NADP+ <=> trans-Dec-2-enoyl-[acp] + NADPH + H+ (R04962, EC 1.3.1.10). Catalysed by enoyl-[acyl-carrier protein] reductase I: CAP2UW1_0144, CAP2UW1_1516, CAP2UW1_3048.
Step 17: Decanoyl-[acp] + Malonyl-[acyl-carrier protein] <=> 3-Oxododecanoyl-[acp]. Decanoyl-[acp] + Malonyl-[acyl-carrier protein] <=> 3-Oxododecanoyl-[acp] + CO2 + Acyl-carrier protein (R04963, EC 2.3.1.179, 2.3.1.41). Catalysed by 3-oxoacyl-[acyl-carrier-protein] synthase I: CAP2UW1_0368; 3-oxoacyl-[acyl-carrier-protein] synthase II: CAP2UW1_0379, CAP2UW1_1540.
Step 18: 3-Oxododecanoyl-[acp] <=> (3R)-3-Hydroxydodecanoyl-[acyl-carrier protein]. (3R)-3-Hydroxydodecanoyl-[acyl-carrier protein] + NADP+ <=> 3-Oxododecanoyl-[acp] + NADPH + H+ (R04964, EC 1.1.1.100). Catalysed by 3-oxoacyl-[acyl-carrier protein] reductase: CAP2UW1_0365, CAP2UW1_1538, CAP2UW1_2694.
Step 19: (3R)-3-Hydroxydodecanoyl-[acyl-carrier protein] <=> trans-Dodec-2-enoyl-[acp]. (3R)-3-Hydroxydodecanoyl-[acyl-carrier protein] <=> trans-Dodec-2-enoyl-[acp] + H2O (R04965, EC 4.2.1.59). Catalysed by 3-hydroxyacyl-[acyl-carrier-protein] dehydratase: CAP2UW1_0375, CAP2UW1_2866.
Step 20: trans-Dodec-2-enoyl-[acp] <=> Dodecanoyl-[acyl-carrier protein]. Dodecanoyl-[acyl-carrier protein] + NAD+ <=> trans-Dodec-2-enoyl-[acp] + NADH + H+ (R04724, EC 1.3.1.9). Catalysed by enoyl-[acyl-carrier protein] reductase I: CAP2UW1_0144, CAP2UW1_1516, CAP2UW1_3048. Alternatively: Dodecanoyl-[acyl-carrier protein] + NADP+ <=> trans-Dodec-2-enoyl-[acp] + NADPH + H+ (R04725, EC 1.3.1.10). Catalysed by enoyl-[acyl-carrier protein] reductase I: CAP2UW1_0144, CAP2UW1_1516, CAP2UW1_3048.
Step 21: Dodecanoyl-[acyl-carrier protein] + Malonyl-[acyl-carrier protein] <=> 3-Oxotetradecanoyl-[acp]. Dodecanoyl-[acyl-carrier protein] + Malonyl-[acyl-carrier protein] <=> 3-Oxotetradecanoyl-[acp] + CO2 + Acyl-carrier protein (R04726, EC 2.3.1.179, 2.3.1.41). Catalysed by 3-oxoacyl-[acyl-carrier-protein] synthase I: CAP2UW1_0368; 3-oxoacyl-[acyl-carrier-protein] synthase II: CAP2UW1_0379, CAP2UW1_1540.
Step 22: 3-Oxotetradecanoyl-[acp] <=> (3R)-3-Hydroxytetradecanoyl-[acyl-carrier protein]. (3R)-3-Hydroxytetradecanoyl-[acyl-carrier protein] + NADP+ <=> 3-Oxotetradecanoyl-[acp] + NADPH + H+ (R04566, EC 1.1.1.100). Catalysed by 3-oxoacyl-[acyl-carrier protein] reductase: CAP2UW1_0365, CAP2UW1_1538, CAP2UW1_2694.
Step 23: (3R)-3-Hydroxytetradecanoyl-[acyl-carrier protein] <=> trans-Tetradec-2-enoyl-[acp]. (3R)-3-Hydroxytetradecanoyl-[acyl-carrier protein] <=> trans-Tetradec-2-enoyl-[acp] + H2O (R04568, EC 4.2.1.59). Catalysed by 3-hydroxyacyl-[acyl-carrier-protein] dehydratase: CAP2UW1_0375, CAP2UW1_2866.
Step 24: trans-Tetradec-2-enoyl-[acp] <=> Tetradecanoyl-[acp]. Tetradecanoyl-[acp] + NAD+ <=> trans-Tetradec-2-enoyl-[acp] + NADH + H+ (R04966, EC 1.3.1.9). Catalysed by enoyl-[acyl-carrier protein] reductase I: CAP2UW1_0144, CAP2UW1_1516, CAP2UW1_3048. Alternatively: Tetradecanoyl-[acp] + NADP+ <=> trans-Tetradec-2-enoyl-[acp] + NADPH + H+ (R04967, EC 1.3.1.10). Catalysed by enoyl-[acyl-carrier protein] reductase I: CAP2UW1_0144, CAP2UW1_1516, CAP2UW1_3048.
Step 25: Tetradecanoyl-[acp] + Malonyl-[acyl-carrier protein] <=> 3-Oxohexadecanoyl-[acp]. Tetradecanoyl-[acp] + Malonyl-[acyl-carrier protein] <=> 3-Oxohexadecanoyl-[acp] + CO2 + Acyl-carrier protein (R04968, EC 2.3.1.179, 2.3.1.41). Catalysed by 3-oxoacyl-[acyl-carrier-protein] synthase I: CAP2UW1_0368; 3-oxoacyl-[acyl-carrier-protein] synthase II: CAP2UW1_0379, CAP2UW1_1540.
Step 26: 3-Oxohexadecanoyl-[acp] <=> (3R)-3-Hydroxypalmitoyl-[acyl-carrier protein]. (3R)-3-Hydroxypalmitoyl-[acyl-carrier protein] + NADP+ <=> 3-Oxohexadecanoyl-[acp] + NADPH + H+ (R04543, EC 1.1.1.100). Catalysed by 3-oxoacyl-[acyl-carrier protein] reductase: CAP2UW1_0365, CAP2UW1_1538, CAP2UW1_2694.
Step 27: (3R)-3-Hydroxypalmitoyl-[acyl-carrier protein] <=> trans-Hexadec-2-enoyl-[acp]. (3R)-3-Hydroxypalmitoyl-[acyl-carrier protein] <=> trans-Hexadec-2-enoyl-[acp] + H2O (R04544, EC 4.2.1.59). Catalysed by 3-hydroxyacyl-[acyl-carrier-protein] dehydratase: CAP2UW1_0375, CAP2UW1_2866.
Step 28: trans-Hexadec-2-enoyl-[acp] <=> Hexadecanoyl-[acp]. Hexadecanoyl-[acp] + NAD+ <=> trans-Hexadec-2-enoyl-[acp] + NADH + H+ (R04969, EC 1.3.1.9). Catalysed by enoyl-[acyl-carrier protein] reductase I: CAP2UW1_0144, CAP2UW1_1516, CAP2UW1_3048. Alternatively: Hexadecanoyl-[acp] + NADP+ <=> trans-Hexadec-2-enoyl-[acp] + NADPH + H+ (R04970, EC 1.3.1.10). Catalysed by enoyl-[acyl-carrier protein] reductase I: CAP2UW1_0144, CAP2UW1_1516, CAP2UW1_3048.

beta-Oxidation (module M00087, complete in this genome):
Step 1: Palmitoyl-CoA <=> trans-Hexadec-2-enoyl-CoA. Palmitoyl-CoA + FAD <=> trans-Hexadec-2-enoyl-CoA + FADH2 (R01279, EC 1.3.8.7, 1.3.99.-). Catalysed by acyl-CoA dehydrogenase: CAP2UW1_1659; acyl-CoA dehydrogenase: CAP2UW1_3464.
Step 2: trans-Hexadec-2-enoyl-CoA <=> (S)-3-Hydroxyhexadecanoyl-CoA. (S)-3-Hydroxyhexadecanoyl-CoA <=> trans-Hexadec-2-enoyl-CoA + H2O (R04738, EC 4.2.1.17). Catalysed by enoyl-CoA hydratase: CAP2UW1_3194; 3-hydroxyacyl-CoA dehydrogenase / enoyl-CoA hydratase / 3-hydroxybutyryl-CoA epimerase: CAP2UW1_3462.
Step 3: (S)-3-Hydroxyhexadecanoyl-CoA <=> 3-Oxopalmitoyl-CoA. (S)-3-Hydroxyhexadecanoyl-CoA + NAD+ <=> 3-Oxopalmitoyl-CoA + NADH + H+ (R04737, EC 1.1.1.35). Catalysed by 3-hydroxyacyl-CoA dehydrogenase / enoyl-CoA hydratase / 3-hydroxybutyryl-CoA epimerase: CAP2UW1_3462; 3-hydroxyacyl-CoA dehydrogenase: CAP2UW1_3459.
Step 4: 3-Oxopalmitoyl-CoA <=> Tetradecanoyl-CoA + Acetyl-CoA. Tetradecanoyl-CoA + Acetyl-CoA <=> CoA + 3-Oxopalmitoyl-CoA (R03991, EC 2.3.1.16). Catalysed by acetyl-CoA acyltransferase: CAP2UW1_3458.
Step 5: Tetradecanoyl-CoA <=> trans-Tetradec-2-enoyl-CoA. Tetradecanoyl-CoA + FAD <=> trans-Tetradec-2-enoyl-CoA + FADH2 (R03990, EC 1.3.8.7, 1.3.99.-). Catalysed by acyl-CoA dehydrogenase: CAP2UW1_1659; acyl-CoA dehydrogenase: CAP2UW1_3464.
Step 6: trans-Tetradec-2-enoyl-CoA <=> (S)-3-Hydroxytetradecanoyl-CoA. (S)-3-Hydroxytetradecanoyl-CoA <=> trans-Tetradec-2-enoyl-CoA + H2O (R04740, EC 4.2.1.17). Catalysed by enoyl-CoA hydratase: CAP2UW1_3194; 3-hydroxyacyl-CoA dehydrogenase / enoyl-CoA hydratase / 3-hydroxybutyryl-CoA epimerase: CAP2UW1_3462.
Step 7: (S)-3-Hydroxytetradecanoyl-CoA <=> 3-Oxotetradecanoyl-CoA. (S)-3-Hydroxytetradecanoyl-CoA + NAD+ <=> 3-Oxotetradecanoyl-CoA + NADH (R04739, EC 1.1.1.35). Catalysed by 3-hydroxyacyl-CoA dehydrogenase / enoyl-CoA hydratase / 3-hydroxybutyryl-CoA epimerase: CAP2UW1_3462; 3-hydroxyacyl-CoA dehydrogenase: CAP2UW1_3459.
Step 8: 3-Oxotetradecanoyl-CoA <=> Lauroyl-CoA + Acetyl-CoA. Lauroyl-CoA + Acetyl-CoA <=> CoA + 3-Oxotetradecanoyl-CoA (R03858, EC 2.3.1.16). Catalysed by acetyl-CoA acyltransferase: CAP2UW1_3458.
Step 9: Lauroyl-CoA <=> 2-trans-Dodecenoyl-CoA. Lauroyl-CoA + FAD <=> 2-trans-Dodecenoyl-CoA + FADH2 (R03857, EC 1.3.8.7, 1.3.99.-). Catalysed by acyl-CoA dehydrogenase: CAP2UW1_1659; acyl-CoA dehydrogenase: CAP2UW1_3464.
Step 10: 2-trans-Dodecenoyl-CoA <=> (S)-3-Hydroxydodecanoyl-CoA. (S)-3-Hydroxydodecanoyl-CoA <=> 2-trans-Dodecenoyl-CoA + H2O (R04170, EC 4.2.1.17). Catalysed by enoyl-CoA hydratase: CAP2UW1_3194; 3-hydroxyacyl-CoA dehydrogenase / enoyl-CoA hydratase / 3-hydroxybutyryl-CoA epimerase: CAP2UW1_3462.
Step 11: (S)-3-Hydroxydodecanoyl-CoA <=> 3-Oxododecanoyl-CoA. (S)-3-Hydroxydodecanoyl-CoA + NAD+ <=> 3-Oxododecanoyl-CoA + NADH + H+ (R04741, EC 1.1.1.35). Catalysed by 3-hydroxyacyl-CoA dehydrogenase / enoyl-CoA hydratase / 3-hydroxybutyryl-CoA epimerase: CAP2UW1_3462; 3-hydroxyacyl-CoA dehydrogenase: CAP2UW1_3459.
Step 12: 3-Oxododecanoyl-CoA <=> Decanoyl-CoA + Acetyl-CoA. Decanoyl-CoA + Acetyl-CoA <=> CoA + 3-Oxododecanoyl-CoA (R04742, EC 2.3.1.16). Catalysed by acetyl-CoA acyltransferase: CAP2UW1_3458.
Step 13: Decanoyl-CoA <=> trans-Dec-2-enoyl-CoA. Decanoyl-CoA + FAD <=> trans-Dec-2-enoyl-CoA + FADH2 (R04754, EC 1.3.8.7, 1.3.99.-). Catalysed by acyl-CoA dehydrogenase: CAP2UW1_1659; acyl-CoA dehydrogenase: CAP2UW1_3464.
Step 14: trans-Dec-2-enoyl-CoA <=> (S)-Hydroxydecanoyl-CoA. (S)-Hydroxydecanoyl-CoA <=> trans-Dec-2-enoyl-CoA + H2O (R04744, EC 4.2.1.17). Catalysed by enoyl-CoA hydratase: CAP2UW1_3194; 3-hydroxyacyl-CoA dehydrogenase / enoyl-CoA hydratase / 3-hydroxybutyryl-CoA epimerase: CAP2UW1_3462.
Step 15: (S)-Hydroxydecanoyl-CoA <=> 3-Oxodecanoyl-CoA. (S)-Hydroxydecanoyl-CoA + NAD+ <=> 3-Oxodecanoyl-CoA + NADH + H+ (R04743, EC 1.1.1.35). Catalysed by 3-hydroxyacyl-CoA dehydrogenase: CAP2UW1_3459.
Step 16: 3-Oxodecanoyl-CoA <=> Octanoyl-CoA + Acetyl-CoA. Octanoyl-CoA + Acetyl-CoA <=> CoA + 3-Oxodecanoyl-CoA (R03778, EC 2.3.1.16). Catalysed by acetyl-CoA acyltransferase: CAP2UW1_3458.
Step 17: Octanoyl-CoA <=> trans-Oct-2-enoyl-CoA. Octanoyl-CoA + FAD <=> trans-Oct-2-enoyl-CoA + FADH2 (R03777, EC 1.3.8.7, 1.3.99.-). Catalysed by acyl-CoA dehydrogenase: CAP2UW1_1659; acyl-CoA dehydrogenase: CAP2UW1_3464.
Step 18: trans-Oct-2-enoyl-CoA <=> (S)-3-Hydroxyoctanoyl-CoA. (S)-3-Hydroxyoctanoyl-CoA <=> trans-Oct-2-enoyl-CoA + H2O (R04746, EC 4.2.1.17). Catalysed by enoyl-CoA hydratase: CAP2UW1_3194; 3-hydroxyacyl-CoA dehydrogenase / enoyl-CoA hydratase / 3-hydroxybutyryl-CoA epimerase: CAP2UW1_3462.
Step 19: (S)-3-Hydroxyoctanoyl-CoA <=> 3-Oxooctanoyl-CoA. (S)-3-Hydroxyoctanoyl-CoA + NAD+ <=> 3-Oxooctanoyl-CoA + NADH + H+ (R04745, EC 1.1.1.35). Catalysed by 3-hydroxyacyl-CoA dehydrogenase / enoyl-CoA hydratase / 3-hydroxybutyryl-CoA epimerase: CAP2UW1_3462; 3-hydroxyacyl-CoA dehydrogenase: CAP2UW1_3459.
Step 20: 3-Oxooctanoyl-CoA <=> Hexanoyl-CoA + Acetyl-CoA. Hexanoyl-CoA + Acetyl-CoA <=> CoA + 3-Oxooctanoyl-CoA (R04747, EC 2.3.1.16). Catalysed by acetyl-CoA acyltransferase: CAP2UW1_3458.
Step 21: Hexanoyl-CoA <=> trans-Hex-2-enoyl-CoA. Hexanoyl-CoA + FAD <=> trans-Hex-2-enoyl-CoA + FADH2 (R04751, EC 1.3.8.1, 1.3.8.7, 1.3.99.-). Catalysed by butyryl-CoA dehydrogenase: CAP2UW1_4332; acyl-CoA dehydrogenase: CAP2UW1_1659; acyl-CoA dehydrogenase: CAP2UW1_3464.
Step 22: trans-Hex-2-enoyl-CoA <=> (S)-Hydroxyhexanoyl-CoA. (S)-Hydroxyhexanoyl-CoA <=> trans-Hex-2-enoyl-CoA + H2O (R04749, EC 4.2.1.17). Catalysed by enoyl-CoA hydratase: CAP2UW1_3194; 3-hydroxyacyl-CoA dehydrogenase / enoyl-CoA hydratase / 3-hydroxybutyryl-CoA epimerase: CAP2UW1_3462.
Step 23: (S)-Hydroxyhexanoyl-CoA <=> 3-Oxohexanoyl-CoA. (S)-Hydroxyhexanoyl-CoA + NAD+ <=> 3-Oxohexanoyl-CoA + NADH + H+ (R04748, EC 1.1.1.35). Catalysed by 3-hydroxyacyl-CoA dehydrogenase / enoyl-CoA hydratase / 3-hydroxybutyryl-CoA epimerase: CAP2UW1_3462; 3-hydroxyacyl-CoA dehydrogenase: CAP2UW1_3459.
Step 24: 3-Oxohexanoyl-CoA <=> Butanoyl-CoA + Acetyl-CoA. Acetyl-CoA + Butanoyl-CoA <=> CoA + 3-Oxohexanoyl-CoA (R01177, EC 2.3.1.16, 2.3.1.9). Catalysed by acetyl-CoA C-acetyltransferase: CAP2UW1_2144, CAP2UW1_3189, CAP2UW1_3463; acetyl-CoA acyltransferase: CAP2UW1_3458.
Step 25: Butanoyl-CoA <=> Crotonoyl-CoA. Butanoyl-CoA + FAD <=> FADH2 + Crotonoyl-CoA (R01175, EC 1.3.8.1, 1.3.8.7, 1.3.99.-). Catalysed by butyryl-CoA dehydrogenase: CAP2UW1_4332; acyl-CoA dehydrogenase: CAP2UW1_1659; acyl-CoA dehydrogenase: CAP2UW1_3464.
Step 26: Crotonoyl-CoA <=> (S)-3-Hydroxybutanoyl-CoA. (S)-3-Hydroxybutanoyl-CoA <=> Crotonoyl-CoA + H2O (R03026, EC 4.2.1.150, 4.2.1.17). Catalysed by enoyl-CoA hydratase: CAP2UW1_3194; short-chain-enoyl-CoA hydratase: CAP2UW1_1244; 3-hydroxyacyl-CoA dehydrogenase / enoyl-CoA hydratase / 3-hydroxybutyryl-CoA epimerase: CAP2UW1_3462.
Step 27: (S)-3-Hydroxybutanoyl-CoA <=> Acetoacetyl-CoA. (S)-3-Hydroxybutanoyl-CoA + NAD+ <=> Acetoacetyl-CoA + NADH + H+ (R01975, EC 1.1.1.35). Catalysed by 3-hydroxyacyl-CoA dehydrogenase / enoyl-CoA hydratase / 3-hydroxybutyryl-CoA epimerase: CAP2UW1_3462; 3-hydroxyacyl-CoA dehydrogenase: CAP2UW1_3459.
Step 28: Acetoacetyl-CoA <=> Acetyl-CoA. 2 Acetyl-CoA <=> CoA + Acetoacetyl-CoA (R00238, EC 2.3.1.16, 2.3.1.9). Catalysed by acetyl-CoA C-acetyltransferase: CAP2UW1_2144, CAP2UW1_3189, CAP2UW1_3463; acetyl-CoA acyltransferase: CAP2UW1_3458.

Tetrahydrofolate biosynthesis, GTP => THF (module M00126, complete in this genome):
Step 1: GTP <=> Formamidopyrimidine nucleoside triphosphate. GTP + H2O <=> Formamidopyrimidine nucleoside triphosphate (R00428, EC 3.5.4.16). Catalysed by GTP cyclohydrolase IA: CAP2UW1_2375; GTP cyclohydrolase IB: CAP2UW1_3960, CAP2UW1_4106.
Step 2: Formamidopyrimidine nucleoside triphosphate <=> 2,5-Diaminopyrimidine nucleoside triphosphate. Formamidopyrimidine nucleoside triphosphate + H2O <=> 2,5-Diaminopyrimidine nucleoside triphosphate + Formate (R05046, EC 3.5.4.16). Catalysed by GTP cyclohydrolase IA: CAP2UW1_2375; GTP cyclohydrolase IB: CAP2UW1_3960, CAP2UW1_4106.
Step 3: 2,5-Diaminopyrimidine nucleoside triphosphate <=> 2,5-Diamino-6-(5'-triphosphoryl-3',4'-trihydroxy-2'-oxopentyl)-amino-4-oxopyrimidine (R05048, EC 3.5.4.16). Catalysed by GTP cyclohydrolase IA: CAP2UW1_2375; GTP cyclohydrolase IB: CAP2UW1_3960, CAP2UW1_4106.
Step 4: 2,5-Diamino-6-(5'-triphosphoryl-3',4'-trihydroxy-2'-oxopentyl)-amino-4-oxopyrimidine <=> 7,8-Dihydroneopterin 3'-triphosphate. 7,8-Dihydroneopterin 3'-triphosphate + H2O <=> 2,5-Diamino-6-(5'-triphosphoryl-3',4'-trihydroxy-2'-oxopentyl)-amino-4-oxopyrimidine (R04639, EC 3.5.4.16). Catalysed by GTP cyclohydrolase IA: CAP2UW1_2375; GTP cyclohydrolase IB: CAP2UW1_3960, CAP2UW1_4106.
Step 5: 7,8-Dihydroneopterin 3'-triphosphate <=> Dihydroneopterin phosphate. 7,8-Dihydroneopterin 3'-triphosphate + H2O <=> Dihydroneopterin phosphate + Diphosphate (R04638, EC 3.6.1.67). Catalysed by dihydroneopterin triphosphate diphosphatase: CAP2UW1_4161.
Step 6: Dihydroneopterin phosphate <=> 7,8-Dihydroneopterin. Reaction R04621. No gene is listed for this step.
Alternative to steps 5-6: 7,8-Dihydroneopterin 3'-triphosphate <=> 7,8-Dihydroneopterin. 7,8-Dihydroneopterin 3'-triphosphate + 3 H2O <=> 7,8-Dihydroneopterin + 3 Orthophosphate (R04620, EC 3.1.3.1). Catalysed by alkaline phosphatase D: CAP2UW1_1733.
Step 7: 7,8-Dihydroneopterin <=> 6-(Hydroxymethyl)-7,8-dihydropterin. 7,8-Dihydroneopterin <=> Glycolaldehyde + 6-(Hydroxymethyl)-7,8-dihydropterin (R03504, EC 4.1.2.25). Catalysed by 7,8-dihydroneopterin aldolase/epimerase/oxygenase: CAP2UW1_0589.
Step 8: 6-(Hydroxymethyl)-7,8-dihydropterin <=> 6-Hydroxymethyl-7,8-dihydropterin diphosphate. ATP + 6-(Hydroxymethyl)-7,8-dihydropterin <=> AMP + 6-Hydroxymethyl-7,8-dihydropterin diphosphate (R03503, EC 2.7.6.3). Catalysed by 2-amino-4-hydroxy-6-hydroxymethyldihydropteridine diphosphokinase: CAP2UW1_2455.
Step 9: From the product of step 7: 6-(Hydroxymethyl)-7,8-dihydropterin <=> Dihydropteroate. 6-(Hydroxymethyl)-7,8-dihydropterin + 4-Aminobenzoate <=> Dihydropteroate + H2O (R03066, EC 2.5.1.15). Catalysed by dihydropteroate synthase: CAP2UW1_3748.
Step 10: From the product of step 8: 6-Hydroxymethyl-7,8-dihydropterin diphosphate <=> Dihydropteroate. 6-Hydroxymethyl-7,8-dihydropterin diphosphate + 4-Aminobenzoate <=> Diphosphate + Dihydropteroate (R03067, EC 2.5.1.15). Catalysed by dihydropteroate synthase: CAP2UW1_3748.
Step 11: Dihydropteroate <=> Dihydrofolate. ATP + Dihydropteroate + L-Glutamate <=> ADP + Orthophosphate + Dihydrofolate (R02237, EC 6.3.2.12, 6.3.2.17). Catalysed by dihydrofolate synthase / folylpolyglutamate synthase: CAP2UW1_1233.
Step 12: Dihydrofolate <=> Tetrahydrofolate. Tetrahydrofolate + NAD+ <=> Dihydrofolate + NADH + H+ (R00936, EC 1.5.1.3). Catalysed by dihydrofolate reductase: CAP2UW1_0562. Alternatively: Tetrahydrofolate + NADP+ <=> Dihydrofolate + NADPH + H+ (R00939, EC 1.5.1.3). Catalysed by dihydrofolate reductase: CAP2UW1_0562.

Citrate cycle (TCA cycle, Krebs cycle) (module M00009, complete in this genome):
Step 1: Acetyl-CoA + Oxaloacetate <=> Citrate. Citrate + CoA <=> Acetyl-CoA + H2O + Oxaloacetate (R00351, EC 2.3.3.1, 2.3.3.5). Catalysed by citrate synthase: CAP2UW1_2387, CAP2UW1_3105, CAP2UW1_3882; 2-methylcitrate synthase: CAP2UW1_0708.
Step 2: Citrate <=> Isocitrate. Citrate <=> cis-Aconitate + H2O (R01325, EC 4.2.1.3). Catalysed by aconitate hydratase: CAP2UW1_3037; aconitate hydratase 2 / 2-methylisocitrate dehydratase: CAP2UW1_2356. Then: Isocitrate <=> cis-Aconitate + H2O (R01900, EC 4.2.1.3). Catalysed by aconitate hydratase: CAP2UW1_3037; aconitate hydratase 2 / 2-methylisocitrate dehydratase: CAP2UW1_2356. Alternatively: Citrate <=> Isocitrate (R01324, EC 4.2.1.3). Catalysed by aconitate hydratase: CAP2UW1_3037; aconitate hydratase 2 / 2-methylisocitrate dehydratase: CAP2UW1_2356.
Step 3: Isocitrate <=> 2-Oxoglutarate. Isocitrate + NADP+ <=> Oxalosuccinate + NADPH + H+ (R01899, EC 1.1.1.42). Catalysed by isocitrate dehydrogenase: CAP2UW1_0663. Then: Oxalosuccinate <=> 2-Oxoglutarate + CO2 (R00268, EC 1.1.1.42). Catalysed by isocitrate dehydrogenase: CAP2UW1_0663. Alternatively: Isocitrate + NADP+ <=> 2-Oxoglutarate + CO2 + NADPH + H+ (R00267, EC 1.1.1.42). Catalysed by isocitrate dehydrogenase: CAP2UW1_0663.
Step 4: 2-Oxoglutarate + Enzyme N6-(lipoyl)lysine => [Dihydrolipoyllysine-residue succinyltransferase] S-succinyldihydrolipoyllysine. 2-Oxoglutarate + Thiamin diphosphate <=> 3-Carboxy-1-hydroxypropyl-ThPP + CO2 (R00621, EC 1.2.4.2). Catalysed by 2-oxoglutarate dehydrogenase E1 component: CAP2UW1_2388. Then: 3-Carboxy-1-hydroxypropyl-ThPP + Enzyme N6-(lipoyl)lysine <=> [Dihydrolipoyllysine-residue succinyltransferase] S-succinyldihydrolipoyllysine + Thiamin diphosphate (R03316, EC 1.2.4.2). Catalysed by 2-oxoglutarate dehydrogenase E1 component: CAP2UW1_2388. Alternatively: 2-Oxoglutarate + Enzyme N6-(lipoyl)lysine <=> [Dihydrolipoyllysine-residue succinyltransferase] S-succinyldihydrolipoyllysine + CO2 (R01700, EC 1.2.4.2). Catalysed by 2-oxoglutarate dehydrogenase E1 component: CAP2UW1_2388.
Step 5: [Dihydrolipoyllysine-residue succinyltransferase] S-succinyldihydrolipoyllysine => Succinyl-CoA + Enzyme N6-(dihydrolipoyl)lysine. Succinyl-CoA + Enzyme N6-(dihydrolipoyl)lysine <=> CoA + [Dihydrolipoyllysine-residue succinyltransferase] S-succinyldihydrolipoyllysine (R02570, EC 2.3.1.61). Catalysed by 2-oxoglutarate dehydrogenase E2 component (dihydrolipoamide succinyltransferase): CAP2UW1_2389.
Step 6: Enzyme N6-(dihydrolipoyl)lysine <=> Enzyme N6-(lipoyl)lysine. Enzyme N6-(dihydrolipoyl)lysine + NAD+ <=> Enzyme N6-(lipoyl)lysine + NADH + H+ (R07618, EC 1.8.1.4). Catalysed by dihydrolipoyl dehydrogenase: CAP2UW1_1840, CAP2UW1_2390, CAP2UW1_4249.
Alternative to steps 4-5: 2-Oxoglutarate <=> Succinyl-CoA. 2 Reduced ferredoxin + Succinyl-CoA + CO2 + 2 H+ <=> 2 Oxidized ferredoxin + 2-Oxoglutarate + CoA (R01197, EC 1.2.7.11, 1.2.7.3). Catalysed by 2-oxoglutarate/2-oxoacid ferredoxin oxidoreductase subunit alpha: CAP2UW1_2583; 2-oxoglutarate/2-oxoacid ferredoxin oxidoreductase subunit beta: CAP2UW1_2584.
Step 7: Succinyl-CoA <=> Succinate. ATP + Succinate + CoA <=> ADP + Orthophosphate + Succinyl-CoA (R00405, EC 6.2.1.5). Catalysed by succinyl-CoA synthetase alpha subunit: CAP2UW1_0657; succinyl-CoA synthetase beta subunit: CAP2UW1_0656.
Step 8: Succinate <=> Fumarate. Quinone + Succinate <=> Hydroquinone + Fumarate (R02164, EC 1.3.5.1). Catalysed by succinate dehydrogenase flavoprotein subunit: CAP2UW1_2384; succinate dehydrogenase iron-sulfur subunit: CAP2UW1_2385; succinate dehydrogenase cytochrome b subunit: CAP2UW1_2382; succinate dehydrogenase membrane anchor subunit: CAP2UW1_2383; succinate dehydrogenase flavoprotein subunit: CAP2UW1_0926; succinate dehydrogenase iron-sulfur subunit: CAP2UW1_0925; succinate dehydrogenase subunit C: CAP2UW1_0924; succinate dehydrogenase subunit D: CAP2UW1_0923.
Step 9: Fumarate <=> (S)-Malate. (S)-Malate <=> Fumarate + H2O (R01082, EC 4.2.1.2). Catalysed by fumarate hydratase, class I: CAP2UW1_3757.
Step 10: (S)-Malate <=> Oxaloacetate. (S)-Malate + NAD+ <=> Oxaloacetate + NADH + H+ (R00342, EC 1.1.1.37). Catalysed by malate dehydrogenase: CAP2UW1_1299, CAP2UW1_2380.

De novo purine biosynthesis, PRPP + glutamine => IMP (module M00048, complete in this genome):
Step 1: 5-Phospho-alpha-D-ribose 1-diphosphate + L-Glutamine <=> 5-Phosphoribosylamine. 5-Phosphoribosylamine + Diphosphate + L-Glutamate <=> L-Glutamine + 5-Phospho-alpha-D-ribose 1-diphosphate + H2O (R01072, EC 2.4.2.14). Catalysed by amidophosphoribosyltransferase: CAP2UW1_1236.
Step 2: 5-Phosphoribosylamine <=> 5'-Phosphoribosylglycinamide. ATP + 5-Phosphoribosylamine + Glycine <=> ADP + Orthophosphate + 5'-Phosphoribosylglycinamide (R04144, EC 6.3.4.13). Catalysed by phosphoribosylamine---glycine ligase: CAP2UW1_0796.
Step 3: 5'-Phosphoribosylglycinamide <=> 5'-Phosphoribosyl-N-formylglycinamide. 10-Formyltetrahydrofolate + 5'-Phosphoribosylglycinamide <=> Tetrahydrofolate + 5'-Phosphoribosyl-N-formylglycinamide (R04325, EC 2.1.2.2). Catalysed by phosphoribosylglycinamide formyltransferase 1: CAP2UW1_2809, CAP2UW1_2886. Alternatively: Formate + ATP + 5'-Phosphoribosylglycinamide <=> ADP + Orthophosphate + 5'-Phosphoribosyl-N-formylglycinamide (R06974, EC 6.3.1.21). Catalysed by phosphoribosylglycinamide formyltransferase 2: CAP2UW1_3314.
Step 4: 5'-Phosphoribosyl-N-formylglycinamide <=> 2-(Formamido)-N1-(5'-phosphoribosyl)acetamidine. ATP + 5'-Phosphoribosyl-N-formylglycinamide + L-Glutamine + H2O <=> ADP + Orthophosphate + 2-(Formamido)-N1-(5'-phosphoribosyl)acetamidine + L-Glutamate (R04463, EC 6.3.5.3). Catalysed by phosphoribosylformylglycinamidine synthase: CAP2UW1_3304.
Step 5: 2-(Formamido)-N1-(5'-phosphoribosyl)acetamidine <=> Aminoimidazole ribotide. ATP + 2-(Formamido)-N1-(5'-phosphoribosyl)acetamidine <=> ADP + Orthophosphate + Aminoimidazole ribotide (R04208, EC 6.3.3.1). Catalysed by phosphoribosylformylglycinamidine cyclo-ligase: CAP2UW1_2459.
Step 6: Aminoimidazole ribotide <=> 5-Carboxyamino-1-(5-phospho-D-ribosyl)imidazole. ATP + Aminoimidazole ribotide + HCO3- <=> ADP + Orthophosphate + 5-Carboxyamino-1-(5-phospho-D-ribosyl)imidazole (R07404, EC 6.3.4.18). Catalysed by 5-(carboxyamino)imidazole ribonucleotide synthase: CAP2UW1_1828.
Step 7: 5-Carboxyamino-1-(5-phospho-D-ribosyl)imidazole <=> 1-(5-Phospho-D-ribosyl)-5-amino-4-imidazolecarboxylate (R07405, EC 5.4.99.18). Catalysed by 5-(carboxyamino)imidazole ribonucleotide mutase: CAP2UW1_1829.
Step 8: 1-(5-Phospho-D-ribosyl)-5-amino-4-imidazolecarboxylate <=> 1-(5'-Phosphoribosyl)-5-amino-4-(N-succinocarboxamide)-imidazole. ATP + 1-(5-Phospho-D-ribosyl)-5-amino-4-imidazolecarboxylate + L-Aspartate <=> ADP + Orthophosphate + 1-(5'-Phosphoribosyl)-5-amino-4-(N-succinocarboxamide)-imidazole (R04591, EC 6.3.2.6). Catalysed by phosphoribosylaminoimidazole-succinocarboxamide synthase: CAP2UW1_0818.
Step 9: 1-(5'-Phosphoribosyl)-5-amino-4-(N-succinocarboxamide)-imidazole <=> 1-(5'-Phosphoribosyl)-5-amino-4-imidazolecarboxamide. 1-(5'-Phosphoribosyl)-5-amino-4-(N-succinocarboxamide)-imidazole <=> Fumarate + 1-(5'-Phosphoribosyl)-5-amino-4-imidazolecarboxamide (R04559, EC 4.3.2.2). Catalysed by adenylosuccinate lyase: CAP2UW1_2523.
Step 10: 1-(5'-Phosphoribosyl)-5-amino-4-imidazolecarboxamide <=> 1-(5'-Phosphoribosyl)-5-formamido-4-imidazolecarboxamide. 10-Formyltetrahydrofolate + 1-(5'-Phosphoribosyl)-5-amino-4-imidazolecarboxamide <=> Tetrahydrofolate + 1-(5'-Phosphoribosyl)-5-formamido-4-imidazolecarboxamide (R04560, EC 2.1.2.3). Catalysed by phosphoribosylaminoimidazolecarboxamide formyltransferase / IMP cyclohydrolase: CAP2UW1_0797.
